Sulfur cycle - Pseudomonas cannabina pv. alisalensis
KEGG pathway pcab01320
Organism: Pseudomonas cannabina pv. alisalensis (Prokaryotes > Bacteria > other Gammaproteobacteria > Pseudomonas)
Genes are placed on KEGG's reference pathway by orthology. The organism may not use every step.
Class: Pathway map

Assimilatory sulfate reduction, sulfate => H2S (module M00176, complete in this genome):
1) Sulfate => Adenylyl sulfate. ATP + Sulfate <=> Diphosphate + Adenylyl sulfate (R00529, EC 2.7.7.4). Catalysed by bifunctional enzyme CysN/CysC: cysN (JGS08_21605); sulfate adenylyltransferase subunit 2: cysD (JGS08_21610).
2) Adenylyl sulfate => 3'-Phosphoadenylyl sulfate. ATP + Adenylyl sulfate <=> ADP + 3'-Phosphoadenylyl sulfate (R00509, EC 2.7.1.25). Catalysed by bifunctional enzyme CysN/CysC: cysN.
3) 3'-Phosphoadenylyl sulfate => Sulfite. Thioredoxin + 3'-Phosphoadenylyl sulfate <=> Thioredoxin disulfide + Sulfite + Adenosine 3',5'-bisphosphate (R02021, EC 1.8.4.8). Catalysed by phosphoadenosine phosphosulfate reductase: JGS08_16480.
4) Sulfite => Hydrogen sulfide. Hydrogen sulfide + 3 NADP+ + 3 H2O <=> Sulfite + 3 NADPH + 3 H+ (R00858, EC 1.8.1.2). Catalysed by sulfite reductase (NADPH) flavoprotein alpha-component: JGS08_22365; sulfite reductase (NADPH) hemoprotein beta-component: JGS08_13920.

Further reactions:
- Hydrogen sulfide => L-Cysteine. O-Acetyl-L-serine + Hydrogen sulfide <=> L-Cysteine + Acetate (R00897, EC 2.5.1.47). Catalysed by cysteine synthase: cysK (JGS08_08675).

Modules complete in this genome:
- Cysteine biosynthesis, serine => cysteine (M00021)
- Assimilatory sulfate reduction, sulfate => H2S (M00176)
